Propanoate metabolism in Homo sapiens
Subsystem of blankName (saracardoso/Metabolic_Models), a genome-scale metabolic model of Homo sapiens. It holds 21 reactions and 45 genes.

reaction | equation | compartment | EC | gene rule | PMID
MAR00153 | ATP + CoA + propanoate -> AMP + PPi + propanoyl-CoA | cytosol | 6.2.1.17, 6.2.1.1, 3.1.2.2 | ACSS3 or ACSS2 or ACSS1 | 11013297, 11013297, 10843999, 11150295, 1924964, 2009071, 7341659 Closed in the default model.
MAR04331 | AMP + H+ + propanoyl-CoA -> CoA + propinol adenylate | cytosol | 6.2.1.17, 6.2.1.1 | ACSS3 or ACSS2 or ACSS1 | 10843999, 1924964, 2009071, 2884217, 7341659 Closed in the default model.
MAR08078 | H2O + OAA + propanoyl-CoA -> 2-methylcitrate + CoA + H+ | cytosol | - | - | -
MAR03800 | 2-oxobutyrate + CoA + NAD+ -> CO2 + NADH + propanoyl-CoA | mitochondria | 1.2.7.2 | BCKDHB and DLD and DBT and BCKDHA | 2649080, 283398, 3718468, 9381974
MAR03212 | FAD + propanoyl-CoA -> acrylyl-CoA + FADH2 | mitochondria | 1.3.99.3 | ACAD10 or ACADM or ACADS or ACAD8 or ACAD9 or ACADSB or ACAD11 | -
MAR03797 | AMP + PPi + propanoyl-CoA -> ATP + CoA + propanoate | mitochondria | 6.2.1.17 | ACSS3 or ACSS2 or ACSS1 | 10843999, 11150295, 1924964, 2009071, 7341659 Closed in the default model.
MAR04460 | ATP + H+ + propanoate -> PPi + propinol adenylate | mitochondria | 6.2.1.1, 6.2.1.17 | ACSS3 or ACSS2 or ACSS1 | 10843999, 1924964, 2009071, 2884217, 7341659 Closed in the default model.
MAR11486: Formation of 2-Methyl-3-Oxo-Valeryl Coa | 2 propanoyl-CoA <-> CoA + 2-Methyl-3-Oxo-Valeryl Coenzyme A | mitochondria | 2.3.1.9 | ACAT1 | -
MAR11487: Formation of 2-Methyl-3-Oxo-Valerate | H2O + 2-Methyl-3-Oxo-Valeryl Coenzyme A -> CoA + H+ + 2-Methyl-3-Oxo-Valerate | mitochondria | - | - | -
MAR04105 | H+ + malonyl-CoA -> acetyl-CoA + CO2 | cytosol | 4.1.1.9 | MLYCD | 101148, 10455107, 15003260, 4180063, 4731972, 5578610, 9869665
MAR04106 | H+ + malonyl-CoA -> acetyl-CoA + CO2 | mitochondria | 4.1.1.9 | MLYCD | 101148, 10455107, 15003260, 4180063, 4731972, 5578610, 9869665
MAR04107 | H+ + malonyl-CoA -> acetyl-CoA + CO2 | peroxisome | 4.1.1.9 | MLYCD | 101148, 10455107, 15003260, 4180063, 4731972, 5578610, 9869665
MAR04459 | ATP + H+ + propanoate -> PPi + propinol adenylate | cytosol | 6.2.1.1, 6.2.1.17 | ACSS3 or ACSS2 or ACSS1 | 10843999, 1924964, 2009071, 2884217, 7341659 Closed in the default model.
MAR04464 | acetoacetate + H+ -> acetone + CO2 | mitochondria | 4.1.1.4 | - | 4076528, 4624981, 963888
MAR04741 | 3-hydroxypropionyl-CoA + H2O -> CoA + H+ + hydracrylate | mitochondria | 3.1.2.4 | HIBCH | 10989434, 8188708, 8824301
MAR04497 | hydracrylate + NAD+ -> 3-oxopropanoate + H+ + NADH | mitochondria | 1.1.1.59 | DHCR24 | 13672942
MAR04282 | 3-oxopropanoate + CoA + NAD+ -> acetyl-CoA + CO2 + NADH | mitochondria | 1.2.1.18, 1.2.1.27 | ALDH6A1 | 10989432, 1527093, 2768248, 4285894 Closed in the default model.
MAR09803 | 2 H+ + malonyl-CoA + NADPH -> H2O + NADP+ + 3-oxopropionyl-CoA | mitochondria | - | - | - Closed in the default model.
MAR09804 | 3-hydroxypropionyl-CoA + NADP+ -> H+ + NADPH + 3-oxopropionyl-CoA | mitochondria | 1.1.1.- | HSD17B14 or HSD3B7 or DHRS2 or HTATIP2 or RDH10 or MDH1B or RDH12 or CBR4 or CTBP1 or RDH13 or BDH2 or HSD11B1L or SDR9C7 or SDR16C5 or HSD11B2 or SDR42E2 or SDR42E1 or WWOX or AKR1C1 or ADH5 or AKR1B10 or HSD17B11 or AKR1C4 or HSD17B8 or AKR1B15 or RDH14 | - Closed in the default model.
MAR11394: Acetate Coenzyme A Ligase (ADP-Forming) | ATP + CoA + propanoate -> ADP + Pi + propanoyl-CoA | cytosol | 6.2.1.13 | ACSS2 | 10843999 Closed in the default model.
MAR11489: Formation of 2-Methyl-3-Hydroxy-Valerate | H+ + NADH + 2-Methyl-3-Oxo-Valerate <-> NAD+ + 2-Methyl-3-Hydroxy-Valerate | cytosol | - | - | -